AGORA2 Lachnoclostridium nov ERR2230076: Terpenoid backbone biosynthesis
Organism: Lachnoclostridium nov ERR2230076
14 reactions and 10 genes.
Reactions are grouped by the subsystem they have in other AGORA2 strains.

- Glyceraldehyde 3-phosphate + proton + Pyruvate -> Carbon dioxide + 1-deoxy-D-xylulose 5-phosphate in the cytoplasm. 1-deoxy-D-xylulose 5-phosphate synthase (EC 4.1.3.37), encoded by ERR2230076.contigs.RAST.CDS.678.
- 1-deoxy-D-xylulose 5-phosphate + proton + Nicotinamide adenine dinucleotide phosphate - reduced <-> 2-C-methyl-D-erythritol 4-phosphate + Nicotinamide adenine dinucleotide phosphate in the cytoplasm. 1-deoxy-D-xylulose reductoisomerase, reversible (EC 1.1.1.267), encoded by ERR2230076.contigs.RAST.CDS.324.
- 2-C-methyl-D-erythritol 4-phosphate + CTP + proton -> 4-(cytidine 5-diphospho)-2-C-methyl-D-erythritol + Diphosphate in the cytoplasm. 2-C-methyl-D-erythritol 4-phosphate cytidylyltransferase (EC 2.7.7.60), encoded by ERR2230076.contigs.RAST.CDS.2007 or ERR2230076.contigs.RAST.CDS.732.
- 4-(cytidine 5-diphospho)-2-C-methyl-D-erythritol + ATP -> 2-phospho-4-(cytidine 5-diphospho)-2-C-methyl-D-erythritol + ADP + proton in the cytoplasm. 4-(cytidine 5-diphospho)-2-C-methyl-D-erythritol kinase (EC 2.7.1.148), encoded by ERR2230076.contigs.RAST.CDS.2771.
- 2-phospho-4-(cytidine 5-diphospho)-2-C-methyl-D-erythritol -> 2-C-methyl-D-erythritol 2,4-cyclodiphosphate + CMP in the cytoplasm. 2-C-methyl-D-erythritol 2,4-cyclodiphosphate synthase (EC 4.6.1.12), encoded by ERR2230076.contigs.RAST.CDS.2160.
- 2-C-methyl-D-erythritol 2,4-cyclodiphosphate + Nicotinamide adenine dinucleotide - reduced -> 1-hydroxy-2-methyl-2-(E)-butenyl 4-diphosphate + Water + Nicotinamide adenine dinucleotide in the cytoplasm. 2C-methyl-D-erythritol 2,4 cyclodiphosphate dehydratase (EC 1.17.7.1), encoded by ERR2230076.contigs.RAST.CDS.3163.
- 1-hydroxy-2-methyl-2-(E)-butenyl 4-diphosphate + proton + Nicotinamide adenine dinucleotide - reduced -> Dimethylallyl diphosphate + Water + Nicotinamide adenine dinucleotide in the cytoplasm. 1-hydroxy-2-methyl-2-(E)-butenyl 4-diphosphate reductase (dmpp) (EC 1.17.1.2), encoded by ERR2230076.contigs.RAST.CDS.1859 or ERR2230076.contigs.RAST.CDS.1860.
- 1-hydroxy-2-methyl-2-(E)-butenyl 4-diphosphate + proton + Nicotinamide adenine dinucleotide phosphate - reduced <-> Dimethylallyl diphosphate + Water + Nicotinamide adenine dinucleotide phosphate in the cytoplasm. 4-hydroxy-3-methylbut-2-enyl diphosphate reductase (NADP), reversible (EC 1.17.1.2), encoded by ERR2230076.contigs.RAST.CDS.1859 or ERR2230076.contigs.RAST.CDS.1860.
- 1-hydroxy-2-methyl-2-(E)-butenyl 4-diphosphate + proton + Nicotinamide adenine dinucleotide - reduced -> Water + Isopentenyl diphosphate + Nicotinamide adenine dinucleotide in the cytoplasm. 1-hydroxy-2-methyl-2-(E)-butenyl 4-diphosphate reductase (ipdp) (EC 1.17.1.2), encoded by ERR2230076.contigs.RAST.CDS.1859 or ERR2230076.contigs.RAST.CDS.1860.
- 2-trans,6-trans,10-trans-geranylgeranyl diphosphate(3-) + Isopentenyl diphosphate -> all-trans-Pentaprenyl diphosphate + Diphosphate in the cytoplasm. geranylgeranyltranstransferase (EC 2.5.1.81), encoded by ERR2230076.contigs.RAST.CDS.1186.
- Isopentenyl diphosphate + all-trans-Pentaprenyl diphosphate -> all-trans-Hexaprenyl diphosphate + Diphosphate in the cytoplasm. trans-pentaprenyltranstransferase (EC 2.5.1.90), encoded by ERR2230076.contigs.RAST.CDS.1186.
- all-trans-Hexaprenyl diphosphate + Isopentenyl diphosphate -> all-trans-Heptaprenyl diphosphate + Diphosphate in the cytoplasm. trans-hexaprenyltranstransferase (EC 2.5.1.30), encoded by unknown gene and ERR2230076.contigs.RAST.CDS.1186.
- all-trans-Heptaprenyl diphosphate + Isopentenyl diphosphate -> all-trans-Octaprenyl diphosphate + Diphosphate in the cytoplasm. all-trans-Heptaprenyltransferase (EC 2.5.1.90), no gene assigned.
- 1-hydroxy-2-methyl-2-(E)-butenyl 4-diphosphate + proton + Nicotinamide adenine dinucleotide phosphate - reduced -> Water + Isopentenyl diphosphate + Nicotinamide adenine dinucleotide phosphate in the cytoplasm. isopentenyl-diphosphateNAD(P)+ oxidoreductase (EC 1.17.1.2), encoded by ERR2230076.contigs.RAST.CDS.1860 or ERR2230076.contigs.RAST.CDS.1859.